Organism: Bos taurus
Category: Metabolic

## Steps
1. NADH + Dihydroxyacetone phosphate + Hydrogen Ion => NAD + Glycerol 3-phosphate; catalyst: Glycerol-3-phosphate dehydrogenase [NAD(+)], cytoplasmic (GPD1)
2. Meadoyl-CoA + Glycerol 3-phosphate => Coenzyme A + LPA(20:3(5Z,8Z,11Z)/0:0); catalyst: Dihydroxyacetone phosphate acyltransferase (GNPAT)
3. Transport: LPA(20:3(5Z,8Z,11Z)/0:0) [Mitochondrial Outer Membrane] => LPA(20:3(5Z,8Z,11Z)/0:0) [Endoplasmic Reticulum Membrane]
4. Arachidonyl-CoA + LPA(20:3(5Z,8Z,11Z)/0:0) => Coenzyme A + PA(20:3(5Z,8Z,11Z)/20:4(5Z,8Z,11Z,14Z)); catalyst: 1-acyl-sn-glycerol-3-phosphate acyltransferase alpha (AGPAT1)
5. PA(20:3(5Z,8Z,11Z)/20:4(5Z,8Z,11Z,14Z)) + Water => DG(20:3(5Z,8Z,11Z)/20:4(5Z,8Z,11Z,14Z)/0:0) + Phosphate; catalyst: Lipin 1 (LPIN1)
6. DG(20:3(5Z,8Z,11Z)/20:4(5Z,8Z,11Z,14Z)/0:0) + Adrenoyl-CoA => Coenzyme A + TG(20:3(5Z,8Z,11Z)/20:4(5Z,8Z,11Z,14Z)/22:4(7Z,10Z,13Z,16Z)); catalyst: Diacylglycerol O-acyltransferase 1 (DGAT1)

## Linked pathways
Glycolysis via Dihydroxyacetone phosphate

## Proteins
Glycerol-3-phosphate dehydrogenase [NAD(+)], cytoplasmic (GPD1, Q5EA88); Dihydroxyacetone phosphate acyltransferase (GNPAT, A4IF87); Lipin 1 (LPIN1, E1BPE8); Diacylglycerol O-acyltransferase 1 (DGAT1, Q8MK44); 1-acyl-sn-glycerol-3-phosphate acyltransferase alpha (AGPAT1, Q95JH2)

## Metabolites
Adrenoyl-CoA; Arachidonyl-CoA; Coenzyme A; DG(20:3(5Z,8Z,11Z)/20:4(5Z,8Z,11Z,14Z)/0:0); Dihydroxyacetone phosphate; Glycerol 3-phosphate; Hydrogen Ion; LPA(20:3(5Z,8Z,11Z)/0:0); Meadoyl-CoA; NAD; NADH; PA(20:3(5Z,8Z,11Z)/20:4(5Z,8Z,11Z,14Z)); Phosphate; TG(20:3(5Z,8Z,11Z)/20:4(5Z,8Z,11Z,14Z)/22:4(7Z,10Z,13Z,16Z)); Water

## Description
A triglyceride (TG, triacylglycerol, TAG, or triacylglyceride) is an ester derived from glycerol and three fatty acids. Triglycerides are the main constituents of body fat in humans and other animals, as well as vegetable fat. They are also present in the blood to enable the bidirectional transference of adipose fat and blood glucose from the liver, and are a major component of human skin oils (Wikipedia). De novo biosynthesis of triglycerides is also known as the phosphatidic acid pathway, and it is mainly associated with the liver and adipose tissue. All membrane-localized enzymes are coloured dark green in the image. First, dihydroxyacetone phosphate (or glycerone phosphate) from glycolysis is used by the cytosolic enzyme glycerol-3-phosphate dehydrogenase [NAD(+)] to synthesize sn-glycerol 3-phosphate. Second, the mitochondrial outer membrane enzyme glycerol-3-phosphate acyltransferase esterifies an acyl-group to the sn-1 position of sn-glycerol 3-phosphate to form 1-acyl-sn-glycerol 3-phosphate (lysophosphatidic acid or LPA). The next three steps are localized to the endoplasmic reticulum membrane. The enzyme 1-acyl-sn-glycerol-3-phosphate acyltransferase converts LPA into phosphatidic acid (1,2-diacyl-sn-glycerol 3-phosphate) by esterifying an acyl-group to the sn-2 position of the glycerol backbone. Next, magnesium-dependent phosphatidate phosphatase catalyzes the conversion of phosphatidic acid into diacylglycerol. Last, the enzyme diacylglycerol O-acyltransferase synthesizes triacylglycerol from diacylglycerol and a fatty acyl-CoA.

Pathway: De Novo Triacylglycerol Biosynthesis TG(20:3(5Z,8Z,11Z)/20:4(5Z,8Z,11Z,14Z)/22:4(7Z,10Z,13Z,16Z)) (SMP0076624, PW077640)